Biosynthesis of steroids in Pseudomonas aeruginosa UCBPP-PA14
Subsystem of created_PA14 (Linelili/Creation_Pipeline), a genome-scale metabolic model of Pseudomonas aeruginosa UCBPP-PA14. It holds 4 reactions and 4 genes.

reaction | equation | compartment | EC | gene rule | PMID
rxn03907: 2-C-methyl-D-erythritol 4-phosphate cytidylyltransferase | CTP + 2-C-methyl-D-erythritol4-phosphate <-> PPi + 4--cytidine5-diphospho-2-C-methyl-D-erythritol | cytosol | 2.7.7.60 | PA14_17340 | -
rxn03908: 4-(cytidine 5'-diphospho)-2-C-methyl-D-erythritol kinase | ATP + 4--cytidine5-diphospho-2-C-methyl-D-erythritol <-> ADP + 2-phospho-4--cytidine5-diphospho-2-C-methyl-D-erythritol | cytosol | 2.7.1.148 | PA14_61750 | -
rxn03910: 2-C-methyl-D-erythritol 2,4-cyclodiphosphate synthase | 2-phospho-4--cytidine5-diphospho-2-C-methyl-D-erythritol <-> CMP + 2-C-methyl-D-erythritol2-4-cyclodiphosphate | cytosol | 4.6.1.12 | PA14_17420 | -
rxn03909: 1-deoxy-D-xylulose 5-phosphate synthase | Pyruvate + H+ + Glyceraldehyde3-phosphate -> CO2 + 1-deoxy-D-xylulose5-phosphate | cytosol | 2.2.1.7 | PA14_11550 | -